# Cardiolipin Biosynthesis CL(13:0/a-13:0/a-15:0/a-25:0) (SMP0196232)

Organism: Homo sapiens
Category: Metabolite Pathway / Metabolic

## Summary
Cardiolipin (CL) is an important component of the inner mitochondrial membrane where it constitutes about 20% of the total lipid composition. It is essential for the optimal function of numerous enzymes that are involved in mitochondrial energy metabolism (Wikipedia). Cardiolipin biosynthesis occurs mainly in the mitochondria, but there also exists an alternative synthesis route for CDP-diacylglycerol that takes place in the endoplasmic reticulum. This second route may supplement this pathway. All membrane-localized enzymes are coloured dark green in the image. First, dihydroxyacetone phosphate (or glycerone phosphate) from glycolysis is used by the cytosolic enzyme glycerol-3-phosphate dehydrogenase [NAD(+)] to synthesize sn-glycerol 3-phosphate. Second, the mitochondrial outer membrane enzyme glycerol-3-phosphate acyltransferase esterifies an acyl-group to the sn-1 position of sn-glycerol 3-phosphate to form 1-acyl-sn-glycerol 3-phosphate (lysophosphatidic acid or LPA). Third, the enzyme 1-acyl-sn-glycerol-3-phosphate acyltransferase converts LPA into phosphatidic acid (PA or 1,2-diacyl-sn-glycerol 3-phosphate) by esterifying an acyl-group to the sn-2 position of the glycerol backbone. PA is then transferred to the inner mitochondrial membrane to continue cardiolipin synthesis. Fourth, magnesium-dependent phosphatidate cytidylyltransferase catalyzes the conversion of PA into CDP-diacylglycerol. Fifth, CDP-diacylglycerol--glycerol-3-phosphate 3-phosphatidyltransferase synthesizes phosphatidylglycerophosphate (PGP). Sixth, phosphatidylglycerophosphatase and protein-tyrosine phosphatase dephosphorylates PGP to form phosphatidylglycerol (PG). Last, cardiolipin synthase catalyzes the synthesis of cardiolipin by transferring a phosphatidyl group from a second CDP-diacylglycerol to PG. It requires a divalent metal cation cofactor.

## Reactions among these elements
1. Dihydroxyacetone phosphate + NADH => Glycerol 3-phosphate + NAD; catalyst: Glycerol-3-phosphate dehydrogenase [NAD(+)], cytoplasmic (GPD1)

## Proteins
Glycerol-3-phosphate dehydrogenase [NAD(+)], cytoplasmic (GPD1, P21695); 1-Acyl-sn-glycerol-3-phosphate acyltransferase epsilon (AGPAT5, Q9NUQ2); Phosphatidate cytidylyltransferase 2 (CDS2, O95674); CDP-diacylglycerol--glycerol-3-phosphate 3-phosphatidyltransferase, mitochondrial (PGS1, Q32NB8); Phosphatidylglycerophosphatase and protein-tyrosine phosphatase 1 (PTPMT1, Q8WUK0); Cardiolipin synthase (CRLS1, Q9UJA2); Glycerol-3-phosphate acyltransferase

## Genes in the diagram
GPAM

## Metabolites
Anteisotridecanoyl-CoA; CDP-DG(a-15:0/a-25:0); Coenzyme A; Cytidine monophosphate; Cytidine triphosphate; Dihydroxyacetone phosphate; Glycerol 3-phosphate; Hydrogen Ion; NAD; NADH; PG(16:0/16:0); Phosphate; Pyrophosphate; Tridecanoyl-CoA; Water

## References
PMID 16678169, PMID 21173190, PMID 22409430, PMID 18238778, PMID 16460752, PMID 24549054, PMID 7772607, PMID 14702039, PMID 17974005